Pathway: Pentose and glucuronate interconversions - Vibrio parahaemolyticus RIMD 2210633
KEGG pathway vpa00040
Organism: Vibrio parahaemolyticus RIMD 2210633 (Prokaryotes > Bacteria > other Gammaproteobacteria > Vibrio)
Genes are placed on KEGG's reference pathway by orthology. The organism may not use every step.
Class: Metabolism > Carbohydrate metabolism

[Glucuronate degradation, glucuronate => pyruvate + glyceraldehyde-3P (module M00061, complete in this genome)]
(1) D-Glucuronate <=> D-Fructuronate (R01482, EC 5.3.1.12). Catalysed by glucuronate isomerase: VPA1706.
(2) D-Fructuronate <=> D-Mannonate. D-Mannonate + NAD+ <=> D-Fructuronate + NADH + H+ (R02454, EC 1.1.1.57). Catalysed by fructuronate reductase: VPA1705.
(3) D-Mannonate <=> 2-Dehydro-3-deoxy-D-gluconate. D-Mannonate <=> 2-Dehydro-3-deoxy-D-gluconate + H2O (R05606, EC 4.2.1.8). Catalysed by mannonate dehydratase: VPA1700.
(4) 2-Dehydro-3-deoxy-D-gluconate <=> 2-Dehydro-3-deoxy-6-phospho-D-gluconate. ATP + 2-Dehydro-3-deoxy-D-gluconate <=> ADP + 2-Dehydro-3-deoxy-6-phospho-D-gluconate (R01541, EC 2.7.1.45). Catalysed by 2-dehydro-3-deoxygluconokinase: VPA0082, VPA1707.
(5) 2-Dehydro-3-deoxy-6-phospho-D-gluconate <=> Pyruvate + D-Glyceraldehyde 3-phosphate. 2-Dehydro-3-deoxy-6-phospho-D-gluconate <=> D-Glyceraldehyde 3-phosphate + Pyruvate (R05605, EC 4.1.2.14). Catalysed by 2-dehydro-3-deoxyphosphogluconate aldolase / (4S)-4-hydroxy-2-oxoglutarate aldolase: VP0065, VPA0083, VPA1708.

[Further reactions]
- UDP-glucose <=> UDP-glucuronate. UDP-glucose + H2O + 2 NAD+ <=> UDP-glucuronate + 2 NADH + 2 H+ (R00286, EC 1.1.1.22). Catalysed by UDPglucose 6-dehydrogenase: VP0236.
- D-Glucose 1-phosphate => UDP-glucose. UTP + D-Glucose 1-phosphate <=> Diphosphate + UDP-glucose (R00289, EC 2.7.7.9). Catalysed by UTP--glucose-1-phosphate uridylyltransferase: VP0237, VP2711.
- D-Galacturonate <=> D-Tagaturonate (R01983, EC 5.3.1.12). Catalysed by glucuronate isomerase: VPA1706.
- 2,5-Dioxopentanoate => 2-Oxoglutarate. 2,5-Dioxopentanoate + NADP+ + H2O <=> 2-Oxoglutarate + NADPH + H+ (R00264, EC 1.2.1.26). Catalysed by 2,5-dioxopentanoate dehydrogenase: VP1329.
- Pectate => 4-(4-Deoxy-alpha-D-gluc-4-enuronosyl)-D-galacturonate. Pectate <=> 4-(4-Deoxy-alpha-D-gluc-4-enuronosyl)-D-galacturonate + Pectate (R02361, EC 4.2.2.9). Catalysed by pectate disaccharide-lyase: VPA0086.
- 4-(4-Deoxy-alpha-D-gluc-4-enuronosyl)-D-galacturonate => 5-Dehydro-4-deoxy-D-glucuronate. 4-(4-Deoxy-alpha-D-gluc-4-enuronosyl)-D-galacturonate <=> 2 5-Dehydro-4-deoxy-D-glucuronate (R04382, EC 4.2.2.6). Catalysed by oligogalacturonide lyase: VPA0088.
- Digalacturonate => 4-Deoxy-L-threo-hex-4-enopyranuronate. Digalacturonate <=> 4-Deoxy-L-threo-hex-4-enopyranuronate + D-Galacturonate (R13198, EC 4.2.2.6). Catalysed by oligogalacturonide lyase: VPA0088.
- 4-Deoxy-L-threo-hex-4-enopyranuronate <=> 5-Dehydro-4-deoxy-D-glucuronate (R13196, EC 4.2.99.25). Catalysed by unsaturated pyranuronate lyase: VPA0079.
- 2-Dehydro-3-deoxy-D-gluconate <=> (4S)-4,6-Dihydroxy-2,5-dioxohexanoate. 2-Dehydro-3-deoxy-D-gluconate + NAD+ <=> (4S)-4,6-Dihydroxy-2,5-dioxohexanoate + NADH + H+ (R01542, EC 1.1.1.127). Catalysed by 2-dehydro-3-deoxy-D-gluconate 5-dehydrogenase: VPA0077.
- D-Ribulose 5-phosphate <=> D-Xylulose 5-phosphate (R01529, EC 5.1.3.1). Catalysed by ribulose-phosphate 3-epimerase: VP2741.
- D-Ribulose <=> D-Ribulose 5-phosphate. ATP + D-Ribulose <=> ADP + D-Ribulose 5-phosphate (R01526, EC 2.7.1.16). Catalysed by L-ribulokinase: VPA1674.
- L-Arabinose <=> L-Ribulose (R01761, EC 5.3.1.4). Catalysed by L-arabinose isomerase: VPA1676.
- L-Ribulose <=> L-Ribulose 5-phosphate. ATP + L-Ribulose <=> ADP + L-Ribulose 5-phosphate (R02439, EC 2.7.1.16). Catalysed by L-ribulokinase: VPA1674.
- L-Ribulose 5-phosphate <=> D-Xylulose 5-phosphate (R05850, EC 5.1.3.4). Catalysed by L-ribulose-5-phosphate 4-epimerase: VPA1675.

[Modules complete in this genome]
- Glucuronate degradation, glucuronate => pyruvate + glyceraldehyde-3P (M00061)
